One subsystem of C_beijerinckii_13821 (DriesClose/Validation-PaRMMoSaHN), a genome-scale metabolic model of an organism or community that the file does not name: 3 reactions and 2 genes.

1. ATP:choline phosphotransferase, EC 2.7.1.32
   ATP + Choline → H+ + ADP + Phosphocholine  (cytosol)
   Genes: EGBHEG_07590

2. CTP:choline-phosphate cytidylyltransferase, EC 2.7.7.15
   CTP + Phosphocholine ⇌ PPi + CDPcholine  (cytosol)
   Genes: EGBHEG_07595

3. CTP:choline-phosphate cytidylyltransferase, EC 2.7.7.15
   CTP + 2-Trimethylaminoethylphosphonate ⇌ PPi + CMP-2-trimethylaminoethylphosphonate  (cytosol)
   Genes: EGBHEG_07595

Subsystem: type IV lipoteichoic acid biosynthesis (S. pneumoniae)